A KEGG organism pathway
Organism: Francisella philomiragia subsp. philomiragia ATCC 25015 O#319L (Prokaryotes > Bacteria > other Gammaproteobacteria > Francisella)
Projected from a reference pathway through KEGG orthologs, so not all of it need apply to this organism.

Reaction sequence 1
(1) Pyruvate + Thiamin diphosphate => 2-(alpha-Hydroxyethyl)thiamine diphosphate. Pyruvate + Thiamin diphosphate <=> 2-(alpha-Hydroxyethyl)thiamine diphosphate + CO2 (R00014, EC 1.2.4.1). Catalysed by pyruvate dehydrogenase E1 component: aceE (BZ13_821).
(2) 2-(alpha-Hydroxyethyl)thiamine diphosphate + Enzyme N6-(lipoyl)lysine <=> [Dihydrolipoyllysine-residue acetyltransferase] S-acetyldihydrolipoyllysine + Thiamin diphosphate (R03270, EC 1.2.4.1). Catalysed by pyruvate dehydrogenase E1 component: aceE.
(3) [Dihydrolipoyllysine-residue acetyltransferase] S-acetyldihydrolipoyllysine => Acetyl-CoA + Enzyme N6-(dihydrolipoyl)lysine. Acetyl-CoA + Enzyme N6-(dihydrolipoyl)lysine <=> CoA + [Dihydrolipoyllysine-residue acetyltransferase] S-acetyldihydrolipoyllysine (R02569, EC 2.3.1.12). Catalysed by pyruvate dehydrogenase E2 component (dihydrolipoyllysine-residue acetyltransferase): aceF (BZ13_820).
  Alternative to steps 1-3: Pyruvate => Acetyl-CoA. Pyruvate + CoA + NAD+ <=> Acetyl-CoA + CO2 + NADH + H+ (R00209, EC 1.2.1.104). Catalysed by pyruvate dehydrogenase E1 component: aceE; dihydrolipoyl dehydrogenase: lpdA (BZ13_819); pyruvate dehydrogenase E2 component (dihydrolipoyllysine-residue acetyltransferase): aceF.
(4) Enzyme N6-(dihydrolipoyl)lysine <=> Enzyme N6-(lipoyl)lysine. Enzyme N6-(dihydrolipoyl)lysine + NAD+ <=> Enzyme N6-(lipoyl)lysine + NADH + H+ (R07618, EC 1.8.1.4). Catalysed by dihydrolipoyl dehydrogenase: lpdA.

Reaction sequence 2
(1) Octanoyl-[acp] => [Lipoyl-carrier protein E2]-N6-octanoyl-L-lysine. Octanoyl-[acp] + Lipoyl-carrier protein E2 <=> [Lipoyl-carrier protein E2]-N6-octanoyl-L-lysine + Acyl-carrier protein (R12427, EC 2.3.1.181). Catalysed by lipoyl(octanoyl) transferase: lipB (BZ13_288).
(2) [Lipoyl-carrier protein E2]-N6-octanoyl-L-lysine => Enzyme N6-(dihydrolipoyl)lysine. [Lipoyl-carrier protein E2]-N6-octanoyl-L-lysine + [Fe-S] cluster scaffold protein carrying a [4Fe-4S]2+ cluster + 2 S-Adenosyl-L-methionine + 2 Reduced [2Fe-2S] ferredoxin + 8 H+ <=> Enzyme N6-(dihydrolipoyl)lysine + [Fe-S] cluster scaffold protein + 2 Hydrogen sulfide + 4 Fe2+ + 2 L-Methionine + 2 5'-Deoxyadenosine + 2 Oxidized [2Fe-2S] ferredoxin (R12423, EC 2.8.1.8). Catalysed by lipoyl synthase: lipA (BZ13_426).
(3) From the substrate of step 1: Octanoyl-[acp] => [Glycine cleavage system H]-N6-octanoyl-L-lysine. Octanoyl-[acp] + Glycine cleavage system H <=> [Glycine cleavage system H]-N6-octanoyl-L-lysine + Acyl-carrier protein (R12428, EC 2.3.1.181). Catalysed by lipoyl(octanoyl) transferase: lipB.
(4) [Glycine cleavage system H]-N6-octanoyl-L-lysine => Dihydrolipoylprotein. [Glycine cleavage system H]-N6-octanoyl-L-lysine + [Fe-S] cluster scaffold protein carrying a [4Fe-4S]2+ cluster + 2 S-Adenosyl-L-methionine + 2 Reduced [2Fe-2S] ferredoxin + 8 H+ <=> Dihydrolipoylprotein + [Fe-S] cluster scaffold protein + 2 Hydrogen sulfide + 4 Fe2+ + 2 L-Methionine + 2 5'-Deoxyadenosine + 2 Oxidized [2Fe-2S] ferredoxin (R12424, EC 2.8.1.8). Catalysed by lipoyl synthase: lipA.

Reaction sequence 3
(1) Glycine + Lipoylprotein <=> [Protein]-S8-aminomethyldihydrolipoyllysine + CO2 (R03425, EC 1.4.4.2). Catalysed by glycine cleavage system P protein (glycine dehydrogenase) subunit 2: BZ13_1738.
(2) [Protein]-S8-aminomethyldihydrolipoyllysine + Tetrahydrofolate <=> Dihydrolipoylprotein + 5,10-Methylenetetrahydrofolate + Ammonia (R04125, EC 2.1.2.10). Catalysed by glycine cleavage system T protein (aminomethyltransferase): gcvT (BZ13_1734).
(3) Dihydrolipoylprotein <=> Lipoylprotein. Dihydrolipoylprotein + NAD+ <=> Lipoylprotein + NADH + H+ (R03815, EC 1.8.1.4). Catalysed by dihydrolipoyl dehydrogenase: lpdA.
(4) From the substrate of step 2: Glycine + Tetrahydrofolate => Ammonia + 5,10-Methylenetetrahydrofolate. Glycine + Tetrahydrofolate + NAD+ <=> 5,10-Methylenetetrahydrofolate + Ammonia + CO2 + NADH + H+ (R01221, EC 1.4.1.27). Catalysed by glycine cleavage system P protein (glycine dehydrogenase) subunit 2: BZ13_1738; dihydrolipoyl dehydrogenase: lpdA; glycine cleavage system T protein (aminomethyltransferase): gcvT; glycine cleavage system H protein: gcvH (BZ13_1735), gcvH (BZ13_1962).

Further reactions
  2-Oxoglutarate + Thiamin diphosphate => 3-Carboxy-1-hydroxypropyl-ThPP. 2-Oxoglutarate + Thiamin diphosphate <=> 3-Carboxy-1-hydroxypropyl-ThPP + CO2 (R00621, EC 1.2.4.2). Catalysed by 2-oxoglutarate dehydrogenase E1 component: sucA (BZ13_1056).
  3-Carboxy-1-hydroxypropyl-ThPP + Enzyme N6-(lipoyl)lysine <=> [Dihydrolipoyllysine-residue succinyltransferase] S-succinyldihydrolipoyllysine + Thiamin diphosphate (R03316, EC 1.2.4.2). Catalysed by 2-oxoglutarate dehydrogenase E1 component: sucA.
  [Dihydrolipoyllysine-residue succinyltransferase] S-glutaryldihydrolipoyllysine => Enzyme N6-(dihydrolipoyl)lysine + Glutaryl-CoA. Glutaryl-CoA + Enzyme N6-(dihydrolipoyl)lysine <=> CoA + [Dihydrolipoyllysine-residue succinyltransferase] S-glutaryldihydrolipoyllysine (R02571, EC 2.3.1.61). Catalysed by 2-oxoglutarate dehydrogenase E2 component (dihydrolipoamide succinyltransferase): sucB (BZ13_1055).
  [Dihydrolipoyllysine-residue succinyltransferase] S-succinyldihydrolipoyllysine => Succinyl-CoA + Enzyme N6-(dihydrolipoyl)lysine. Succinyl-CoA + Enzyme N6-(dihydrolipoyl)lysine <=> CoA + [Dihydrolipoyllysine-residue succinyltransferase] S-succinyldihydrolipoyllysine (R02570, EC 2.3.1.61). Catalysed by 2-oxoglutarate dehydrogenase E2 component (dihydrolipoamide succinyltransferase): sucB.
  (R)-Lipoate => Lipoyl-AMP. ATP + (R)-Lipoate <=> Diphosphate + Lipoyl-AMP (R07770, EC 6.3.1.20). Catalysed by lipoate---protein ligase: BZ13_396.
  Octanoic acid => [Lipoyl-carrier protein E2]-N6-octanoyl-L-lysine. ATP + Octanoic acid + Lipoyl-carrier protein E2 <=> [Lipoyl-carrier protein E2]-N6-octanoyl-L-lysine + AMP + Diphosphate (R12429, EC 6.3.1.20). Catalysed by lipoate---protein ligase: BZ13_396.
  (R)-Lipoate => Lipoylprotein. ATP + (R)-Lipoate + Glycine cleavage system H <=> Lipoylprotein + AMP + Diphosphate (R12433, EC 6.3.1.20). Catalysed by lipoate---protein ligase: BZ13_396.
  Dihydrolipoate => Dihydrolipoyl-AMP. ATP + Dihydrolipoate <=> Dihydrolipoyl-AMP + Diphosphate (R12434). Catalysed by lipoate---protein ligase: BZ13_396.
  (R)-Lipoate => Enzyme N6-(lipoyl)lysine. ATP + (R)-Lipoate + Lipoyl-carrier protein E2 <=> Enzyme N6-(lipoyl)lysine + AMP + Diphosphate (R12449, EC 6.3.1.20). Catalysed by lipoate---protein ligase: BZ13_396.

Name of this pathway: Lipoic acid metabolism - Francisella philomiragia subsp. philomiragia ATCC 25015 O#319L
KEGG pathway fpt00785
Class: Metabolism > Metabolism of cofactors and vitamins

Modules complete in this genome
  Pyruvate oxidation, pyruvate => acetyl-CoA (M00307)
  Lipoic acid biosynthesis, plants and bacteria, octanoyl-ACP => dihydrolipoyl-E2/H (M00881)
